De Novo Triacylglycerol Biosynthesis TG(14:0/14:1(9Z)/18:3(9Z,12Z,15Z)) (SMP0087953, PW088972)

Organism: Rattus norvegicus
Category: Metabolic
Propagated by homology from PW017279

Summary
A triglyceride (TG, triacylglycerol, TAG, or triacylglyceride) is an ester derived from glycerol and three fatty acids. Triglycerides are the main constituents of body fat in humans and other animals, as well as vegetable fat. They are also present in the blood to enable the bidirectional transference of adipose fat and blood glucose from the liver, and are a major component of human skin oils (Wikipedia). De novo biosynthesis of triglycerides is also known as the phosphatidic acid pathway, and it is mainly associated with the liver and adipose tissue. All membrane-localized enzymes are coloured dark green in the image. First, dihydroxyacetone phosphate (or glycerone phosphate) from glycolysis is used by the cytosolic enzyme glycerol-3-phosphate dehydrogenase [NAD(+)] to synthesize sn-glycerol 3-phosphate. Second, the mitochondrial outer membrane enzyme glycerol-3-phosphate acyltransferase esterifies an acyl-group to the sn-1 position of sn-glycerol 3-phosphate to form 1-acyl-sn-glycerol 3-phosphate (lysophosphatidic acid or LPA). The next three steps are localized to the endoplasmic reticulum membrane. The enzyme 1-acyl-sn-glycerol-3-phosphate acyltransferase converts LPA into phosphatidic acid (1,2-diacyl-sn-glycerol 3-phosphate) by esterifying an acyl-group to the sn-2 position of the glycerol backbone. Next, magnesium-dependent phosphatidate phosphatase catalyzes the conversion of phosphatidic acid into diacylglycerol. Last, the enzyme diacylglycerol O-acyltransferase synthesizes triacylglycerol from diacylglycerol and a fatty acyl-CoA.

Proteins
Glycerol-3-phosphate dehydrogenase [NAD(+)] (Gpd1l, D3ZAP9); Glycerol-3-phosphate acyltransferase 2, mitochondrial (Gpat2, D3ZI76); 1-acylglycerol-3-phosphate O-acyltransferase 1; Lipin 2; Diacylglycerol O-acyltransferase 1 (Dgat1, Q9ERM3)

Metabolites
Coenzyme A; DG(14:0/14:1(9Z)/0:0); Dihydroxyacetone phosphate; Glycerol 3-phosphate; Hydrogen Ion; LPA(14:0/0:0); Myristoleoyl-CoA; NAD; NADH; PA(14:0/14:1(9Z)); Phosphate; TG(14:0/14:1(9Z)/18:3(9Z,12Z,15Z)); Tetradecanoyl-CoA; Water; alpha-Linolenoyl-CoA

Reactions and transport
1. NADH + Dihydroxyacetone phosphate + Hydrogen Ion => NAD + Glycerol 3-phosphate; catalysed by Glycerol-3-phosphate dehydrogenase [NAD(+)], cytoplasmic (Gpd1l)
2. Tetradecanoyl-CoA + Glycerol 3-phosphate => Coenzyme A + LPA(14:0/0:0); catalysed by Glycerol-3-phosphate acyltransferase 2, mitochondrial (Gpat2)
3. Transport: LPA(14:0/0:0) [Mitochondrial Outer Membrane] => LPA(14:0/0:0) [Endoplasmic Reticulum Membrane]
4. LPA(14:0/0:0) + Myristoleoyl-CoA => Coenzyme A + PA(14:0/14:1(9Z)); catalysed by 1-acylglycerol-3-phosphate O-acyltransferase 1
5. PA(14:0/14:1(9Z)) + Water => DG(14:0/14:1(9Z)/0:0) + Phosphate; catalysed by Lipin 2
6. alpha-Linolenoyl-CoA + DG(14:0/14:1(9Z)/0:0) => Coenzyme A + TG(14:0/14:1(9Z)/18:3(9Z,12Z,15Z)); catalysed by Diacylglycerol O-acyltransferase (Dgat1)

Linked pathways
Glycolysis via Dihydroxyacetone phosphate